Clostridium_difficile_R20291_SEED_model (csbl/Jenior_CdifficileGENRE_2021): Vitamin B6 metabolism
Organism: Clostridioides difficile R20291
6 reactions and 5 genes.
The model file names no subsystems; reactions are grouped by the subsystem or pathway that their identifiers have in BiGG, VMH, KEGG or MetaCyc, so a group may be only a fragment of its pathway.

1. D-erythrose 4-phosphate:NAD+ oxidoreductase (rxn01331_c0), EC 1.2.1.72
   H2O + NAD + D-Erythrose4-phosphate => NADH + 2 H+ + 4-Phosphoerythronate  (cytosol_0)
   Genes: 645463.3.peg.1774 or 645463.3.peg.3219

2. ATP:pyridoxal 5'-phosphotransferase (rxn00124_c0), EC 2.7.1.35
   ATP + Pyridoxal <=> ADP + Pyridoxal phosphate + H+  (cytosol_0)
   Genes: 645463.3.peg.1272 or 645463.3.peg.2170

3. O-Phospho-4-hydroxy-L-threonine phospho-lyase (adding water) (rxn03446_c0), EC 4.2.3.1
   H2O + 4-(Phosphonooxy)-threonine => Phosphate + 4-Hydroxy-L-threonine  (cytosol_0)
   Genes: 645463.3.peg.2169

4. ATP pyridoxine 5 phosphotransferase (rxn01396_c0), EC 2.7.1.-, 2.7.1.35
   ATP + Pyridoxol <=> ADP + H+ + Pyridoxine phosphate  (cytosol_0)
   Genes: 645463.3.peg.1272 or 645463.3.peg.2170

5. ATP:pyridoxal 5'-phosphotransferase (rxn01807_c0), EC 2.7.1.35
   ATP + PM <=> ADP + H+ + Pyridoxamine phosphate  (cytosol_0)
   Genes: 645463.3.peg.1272 or 645463.3.peg.2170

6. Pyridoxal 5 phosphate synthase (rxn05144_c0)
   L-Glutamine + D-Ribulose5-phosphate + Glyceraldehyde3-phosphate => H+ + Phosphate + L-Glutamate + 3 H2O + Pyridoxal phosphate  (cytosol_0)
   Genes: unknown gene

Genes: 645463.3.peg.1774, 645463.3.peg.3219, 645463.3.peg.1272, 645463.3.peg.2170, 645463.3.peg.2169